Pathway: Propanoate metabolism - Klebsiella sp. LTGPAF-6F
KEGG pathway kll00640
Organism: Klebsiella sp. LTGPAF-6F (Prokaryotes > Bacteria > Enterobacteria > Klebsiella)
Genes are placed on KEGG's reference pathway by orthology. The organism may not use every step.
Class: Metabolism > Carbohydrate metabolism

## Reactions
* Propenoyl-CoA <=> 3-Hydroxypropionyl-CoA. 3-Hydroxypropionyl-CoA <=> Propenoyl-CoA + H2O (R03045, EC 4.2.1.17). Catalysed by enoyl-CoA hydratase: BJF97_13660; 3-hydroxyacyl-CoA dehydrogenase / enoyl-CoA hydratase / 3-hydroxybutyryl-CoA epimerase: BJF97_20830; 3-hydroxyacyl-CoA dehydrogenase / enoyl-CoA hydratase / 3-hydroxybutyryl-CoA epimerase / enoyl-CoA isomerase: BJF97_01155.
* 3-Oxopropanoate => Acetyl-CoA. 3-Oxopropanoate + CoA + NAD+ <=> Acetyl-CoA + CO2 + NADH + H+ (R00705, EC 1.2.1.18, 1.2.1.27). Catalysed by malonate-semialdehyde dehydrogenase (acetylating) / methylmalonate-semialdehyde dehydrogenase: BJF97_03550, BJF97_03755.
* 3-Oxopropanoate => Acetyl-CoA. 3-Oxopropanoate + CoA + NADP+ <=> Acetyl-CoA + CO2 + NADPH + H+ (R00706, EC 1.2.1.18). Catalysed by malonate-semialdehyde dehydrogenase (acetylating) / methylmalonate-semialdehyde dehydrogenase: BJF97_03550, BJF97_03755.
* (R)-Methylmalonyl-CoA <=> Succinyl-CoA (R00833, EC 5.4.99.2). Catalysed by methylmalonyl-CoA mutase: BJF97_24730.
* (Z)-But-2-ene-1,2,3-tricarboxylate <=> (2S,3R)-3-Hydroxybutane-1,2,3-tricarboxylate. (2S,3R)-3-Hydroxybutane-1,2,3-tricarboxylate <=> (Z)-But-2-ene-1,2,3-tricarboxylate + H2O (R04425, EC 4.2.1.99). Catalysed by aconitate hydratase 2 / 2-methylisocitrate dehydratase: BJF97_05350; aconitate hydratase A / 2-methylisocitrate dehydratase: BJF97_12745.
* (2S,3R)-3-Hydroxybutane-1,2,3-tricarboxylate <=> Succinate. (2S,3R)-3-Hydroxybutane-1,2,3-tricarboxylate <=> Pyruvate + Succinate (R00409, EC 4.1.3.30). Catalysed by isocitrate/methylisocitrate lyase: BJF97_01435.
* Propanoyl-CoA <=> Propionyladenylate. Propionyladenylate + CoA <=> AMP + Propanoyl-CoA (R00926, EC 6.2.1.1). Catalysed by acetyl-CoA synthetase: BJF97_01850.
* Propionyladenylate <=> Propanoate. ATP + Propanoate <=> Diphosphate + Propionyladenylate (R01354, EC 6.2.1.1). Catalysed by acetyl-CoA synthetase: BJF97_01850.
* Propanoyl phosphate <=> Propanoyl-CoA. Propanoyl-CoA + Orthophosphate <=> Propanoyl phosphate + CoA (R00921, EC 2.3.1.222, 2.3.1.8). Catalysed by phosphate acetyltransferase: BJF97_20615; phosphate propanoyltransferase: BJF97_23760; putative phosphotransacetylase: BJF97_04015.
* Propanoyl-CoA => Succinyl-CoA. Propanoyl-CoA + Succinate <=> Succinyl-CoA + Propanoate (R11773, EC 2.8.3.27). Catalysed by propionyl-CoA:succinyl-CoA transferase: BJF97_24745.
* 2-Oxobutanoate <=> Propanoyl-CoA. 2-Oxobutanoate + CoA <=> Propanoyl-CoA + Formate (R06987, EC 2.3.1.54). Catalysed by formate C-acetyltransferase: BJF97_10305.
* Enzyme N6-(dihydrolipoyl)lysine => Enzyme N6-(lipoyl)lysine. Enzyme N6-(dihydrolipoyl)lysine + NAD+ <=> Enzyme N6-(lipoyl)lysine + NADH + H+ (R07618, EC 1.8.1.4). Catalysed by dihydrolipoyl dehydrogenase: BJF97_05330, BJF97_14665.
* Propanoate <=> Propanoyl-CoA. Acetyl-CoA + Propanoate <=> Acetate + Propanoyl-CoA (R00928, EC 2.8.3.1). Catalysed by propionate CoA-transferase: BJF97_24275.
* Propanoate <=> Propanoyl phosphate. ATP + Propanoate <=> ADP + Propanoyl phosphate (R01353, EC 2.7.2.1, 2.7.2.15). Catalysed by acetate kinase: BJF97_20610; propionate kinase: BJF97_23810.
* Propenoyl-CoA => Propanoyl-CoA. Propanoyl-CoA + NADP+ <=> Propenoyl-CoA + NADPH + H+ (R00919, EC 1.3.1.-). Catalysed by acrylyl-CoA reductase (NADPH): BJF97_26260.
* beta-Alanine <=> 3-Oxopropanoate. beta-Alanine + 2-Oxoglutarate <=> 3-Oxopropanoate + L-Glutamate (R00908, EC 2.6.1.19). Catalysed by 4-aminobutyrate aminotransferase: BJF97_27065.
* Acetyl-CoA => Malonyl-CoA. ATP + Acetyl-CoA + HCO3- <=> ADP + Orthophosphate + Malonyl-CoA (R00742, EC 6.4.1.2). Catalysed by acetyl-CoA carboxylase, biotin carboxylase subunit: BJF97_12985, BJF97_26285; acetyl-CoA carboxylase carboxyl transferase subunit alpha: BJF97_05800; acetyl-CoA carboxylase carboxyl transferase subunit beta: BJF97_20745; acetyl-CoA carboxylase biotin carboxyl carrier protein: BJF97_12980, BJF97_26280.
* (S)-Methylmalonyl-CoA => Propanoyl-CoA. (S)-Methylmalonyl-CoA <=> Propanoyl-CoA + CO2 (R00923, EC 4.1.1.-). Catalysed by methylmalonyl-CoA decarboxylase: BJF97_24740.
* (S)-Methylmalonate semialdehyde => Propanoyl-CoA. (S)-Methylmalonate semialdehyde + CoA + NAD+ <=> Propanoyl-CoA + CO2 + NADH + H+ (R00935, EC 1.2.1.27). Catalysed by malonate-semialdehyde dehydrogenase (acetylating) / methylmalonate-semialdehyde dehydrogenase: BJF97_03550, BJF97_03755.
* Succinate <=> Succinyl-CoA. ATP + Succinate + CoA <=> ADP + Orthophosphate + Succinyl-CoA (R00405, EC 6.2.1.5). Catalysed by succinyl-CoA synthetase alpha subunit: BJF97_08960; succinyl-CoA synthetase beta subunit: BJF97_08955.
* 2-Hydroxybutanoic acid <=> 2-Oxobutanoate. 2-Hydroxybutanoic acid + NAD+ <=> 2-Oxobutanoate + NADH + H+ (R01000, EC 1.1.1.27). Catalysed by L-lactate dehydrogenase: BJF97_15475.
* Glycerone phosphate => Methylglyoxal. Glycerone phosphate <=> Methylglyoxal + Orthophosphate (R01016, EC 4.2.3.3). Catalysed by methylglyoxal synthase: BJF97_10560.
* Methylglyoxal => Hydroxyacetone. Methylglyoxal + NADPH + H+ <=> Hydroxyacetone + NADP+ (R02528, EC 1.1.1.-). Catalysed by NADP-dependent alcohol dehydrogenase: BJF97_25120.
* Hydroxyacetone => Propane-1,2-diol. Propane-1,2-diol + NAD+ <=> Hydroxyacetone + NADH + H+ (R10717, EC 1.1.1.6). Catalysed by glycerol dehydrogenase: gldA (BJF97_00610), gldA (BJF97_25375), gldA (BJF97_29760).
* Propane-1,2-diol <=> (S)-Lactaldehyde. Propane-1,2-diol + NAD+ <=> (S)-Lactaldehyde + NADH + H+ (R02257, EC 1.1.1.77). Catalysed by lactaldehyde reductase: BJF97_23060.
* (S)-Lactaldehyde <=> Methylglyoxal. (S)-Lactaldehyde + NAD+ <=> Methylglyoxal + NADH + H+ (R10715, EC 1.1.1.6). Catalysed by glycerol dehydrogenase: gldA.
* Propane-1,2-diol => Propanal. Propane-1,2-diol <=> Propanal + H2O (R02376, EC 4.2.1.28). Catalysed by propanediol dehydratase large subunit: pduC (BJF97_23725); propanediol dehydratase medium subunit: pduD (BJF97_23730); propanediol dehydratase small subunit: pduE (BJF97_23735).
* Propanal => Propane-1-ol. Propane-1-ol + NAD+ <=> Propanal + NADH + H+ (R02377, EC 1.1.1.202). Catalysed by 1,3-propanediol dehydrogenase: BJF97_30420; 1-propanol dehydrogenase: BJF97_23785.
* Propanal => Propanoyl-CoA. Propanal + NAD+ + CoA <=> Propanoyl-CoA + NADH + H+ (R09097, EC 1.2.1.87). Catalysed by propionaldehyde dehydrogenase: BJF97_23780.
* (S)-Lactate <=> Lactoyl-CoA. Lactoyl-CoA + Propanoate <=> (S)-Lactate + Propanoyl-CoA (R01449, EC 2.8.3.1). Catalysed by propionate CoA-transferase: BJF97_24275.
